Ubiquinone and other terpenoid-quinone biosynthesis in Lactiplantibacillus plantarum
Subsystem of Lactobacillus plantarum strain Nizo2259 (Tjmoutinho/Lactobacillus), a genome-scale metabolic model of Lactiplantibacillus plantarum. It holds 7 reactions and 8 genes.
The model file names no subsystems; reactions are grouped by the subsystem or pathway that their identifiers have in BiGG, VMH, KEGG or MetaCyc, so a group may be only a fragment of its pathway.

1. L-Tyrosine:2-oxoglutarate aminotransferase (rxn00527_c), EC 2.6.1.1, 2.6.1.5, 2.6.1.57
   2-Oxoglutarate + L-Tyrosine <=> L-Glutamate + p-hydroxyphenylpyruvate  (cytosol)
   Genes: (1590_._234_._peg_._1412 or 1590_._234_._peg_._1413 or 1590_._234_._peg_._2015 or 1590_._234_._peg_._2974 or 1590_._234_._peg_._2976 or 1590_._234_._peg_._3320 or 1590_._234_._peg_._388) or 1590_._234_._peg_._1303

2. rxn03397_c, EC 2.1.1.201
   S-Adenosyl-L-methionine + 2-Octaprenyl-6-methoxy-1,4-benzoquinone => S-Adenosyl-homocysteine + H+ + 2-Octaprenyl-3-methyl-6-methoxy-1,4-benzoquinone  (cytosol)

3. 2-Octaprenyl-3-methyl-6-methoxy-1,4-benzoquinone ,NADPH2:oxygen oxidoreductase (rxn04139_c), EC 1.14.13.-
   NADPH + O2 + H+ + 2-Octaprenyl-3-methyl-6-methoxy-1,4-benzoquinone => H2O + NADP + 2-Octaprenyl-3-methyl-5-hydroxy-6-methoxy-1,4-benzoquinone  (cytosol)

4. 3-demethylubiquinone-9 3-o-methyltransferase (rxn11946_c), EC 2.1.1.64
   S-Adenosyl-L-methionine + 2-Octaprenyl-3-methyl-5-hydroxy-6-methoxy-1,4-benzoquinone => S-Adenosyl-homocysteine + H+ + Ubiquinone-8  (cytosol)

5. all-trans-octaprenyl-diphosphate:4-hydroxybenzoate 3-octaprenyltransferase (rxn03893_c), EC 2.5.1.-, 2.5.1.39
   4-Hydroxybenzoate + Farnesylfarnesylgeraniol => PPi + H+ + 3-Octaprenyl-4-hydroxybenzoate  (cytosol)

6. 3-octaprenyl-4-hydroxybenzoate carboxy-lyase (rxn03393_c), EC 4.1.1.-
   H+ + 3-Octaprenyl-4-hydroxybenzoate => CO2 + 2-Octaprenylphenol  (cytosol)

7. S-adenosyl-L-methionine:3-(all-trans-octaprenyl)benzene-1,2-diol 2-O-methyltransferase (rxn03395_c), EC 2.1.1.222
   S-Adenosyl-L-methionine + 2-Octaprenyl-6-hydroxyphenol => S-Adenosyl-homocysteine + H+ + 2-Octaprenyl-6-methoxyphenol  (cytosol)

Genes: 1590_._234_._peg_._1412, 1590_._234_._peg_._1413, 1590_._234_._peg_._2015, 1590_._234_._peg_._2974, 1590_._234_._peg_._2976, 1590_._234_._peg_._3320, 1590_._234_._peg_._388, 1590_._234_._peg_._1303